One subsystem of 35703.153 (emmamglass/ProbioticsAndWomensHealth), a genome-scale metabolic model of Citrobacter amalonaticus: 10 reactions and 19 genes.
The model file names no subsystems; reactions are grouped by the subsystem or pathway that their identifiers have in BiGG, VMH, KEGG or MetaCyc, so a group may be only a fragment of its pathway.
Gene identifiers with a prefix, such as caf:AL524_02190, appear to be sequence matches in KEGG and can belong to other species.

- 1-Alcohol + NAD <-> RCHO + NADH + H+ in the cytosol. primary_alcohol:NAD+ oxidoreductase (EC 1.1.1.1, 1.1.1.71), encoded by caf:AL524_02190 or caf:AL524_14715 or pnl:PNK_1829 or caf:AL524_14045 or cama:F384_21185 or trb:HB776_05105 or hya:HY04AAS1_1631.
- FAD + Butyryl-CoA <-> Crotonyl-CoA + FADH2 in the cytosol. Butanoyl-CoA:oxygen 2-oxidoreductase (EC 1.3.3.6, 1.3.8.1, 1.3.99.-), encoded by mmi:MMAR_4741 or chy:CHY_1350 or rpy:Y013_03385 or ctc:CTC_01387 or fnu:FN1424 or caf:AL524_21370.
- Crotonyl-CoA + H2O <-> (S)-3-Hydroxybutyryl-CoA in the cytosol. Probable Enoyl-Coa Hydratase/Isomerase (EC 4.2.1.-, 4.2.1.17, 4.2.1.55), encoded by dex:HWD60_13890 or caf:AL524_03680 or caf:AL524_10335.
- (S)-3-Hydroxybutyryl-CoA <-> (R)-3-Hydroxybutanoyl-CoA in the cytosol. (S)-3-Hydroxybutanoyl-CoA 3-epimerase (EC 5.1.2.3), encoded by caf:AL524_03680 or caf:AL524_10335.
- NAD + (S)-3-Hydroxybutyryl-CoA <-> Acetoacetyl-CoA + NADH + H+ in the cytosol. Long-Chain-3-Hydroxyacyl-Coa Dehydrogenase (EC 1.1.1.211, 1.1.1.35), encoded by caf:AL524_03680 or caf:AL524_10335.
- 2 Acetyl-CoA <-> CoA + Acetoacetyl-CoA in the cytosol. Acetyl-Coa C-Acyltransferase, Putative / 3-Ketoacyl-Coa Thiolase, Putative (EC 2.3.1.9), encoded by caf:AL524_10960 or caf:AL524_07560 or caf:AL524_01255.
- FADH2 + (2E)-Dodecenoyl-CoA -> FAD + Lauroyl-CoA in the cytosol. Lauroyl-CoA:(acceptor) 2,3-oxidoreductase (EC 1.3.3.6, 1.3.99.-, 1.3.99.13), encoded by mmi:MMAR_4741 or rpy:Y013_03385 or caf:AL524_21370.
- FADH2 + (2E)-Octenoyl-CoA -> FAD + Octanoyl-CoA in the cytosol. Octanoyl-CoA:oxygen 2-oxidoreductase (EC 1.3.3.6, 1.3.99.-, 1.3.99.13), encoded by mmi:MMAR_4741 or rpy:Y013_03385 or caf:AL524_21370.
- FADH2 + (2E)-Decenoyl-CoA -> FAD + Decanoyl-CoA in the cytosol. Decanoyl-CoA:(acceptor) 2,3-oxidoreductase (EC 1.3.3.6, 1.3.99.-, 1.3.99.13), encoded by mmi:MMAR_4741 or rpy:Y013_03385 or caf:AL524_21370.
- cis,cis-3,6-Dodecadienoyl-CoA <-> trans,cis-Lauro-2,6-dienoyl-CoA in the cytosol. cis,cis-3,6-Dodecadienoyl-CoA delta3-cis-delta2-trans-isomerase (EC 5.3.3.8), encoded by caf:AL524_03680.

Subsystem: Fatty Acid Degradation